Butanoate metabolism in Gemella bergeri ATCC 700627
Subsystem of 1321820.5 (emmamglass/ProbioticsAndWomensHealth), a genome-scale metabolic model of Gemella bergeri ATCC 700627. It holds 4 reactions and 6 genes.
The model file names no subsystems; reactions are grouped by the subsystem or pathway that their identifiers have in BiGG, VMH, KEGG or MetaCyc, so a group may be only a fragment of its pathway.
Gene identifiers with a prefix, such as got:AXE85_04830, appear to be sequence matches in KEGG and can belong to other species.

1. Atp:Butanoate 1-Phosphotransferase, EC 2.7.2.7
   Butyrate + ATP <-> Butanoylphosphate + ADP  (cytosol)
   Genes: got:AXE85_04830

2. Butanoyl-Coa:Phosphate Butanoyltransferase, EC 2.3.1.19
   Phosphate + Butyryl-CoA <-> Butanoylphosphate + CoA  (cytosol)
   Genes: got:AXE85_04825 or cni:Calni_0776

3. butanal dehydrogenase, EC 1.2.1.10, 1.2.1.57, 1.2.1.87
   Butanal + NAD + CoA <-> NADH + H+ + Butyryl-CoA  (cytosol)
   Genes: got:AXE85_01295 or got:AXE85_01330

4. RXN-8889, EC 2.8.3.-
   4-Hydroxybutanoate + Acetyl-CoA <-> 4-Hydroxybutyryl-CoA + Acetate  (cytosol)
   Genes: arf:AR1Y2_2846

Genes: got:AXE85_04830, got:AXE85_01295, got:AXE85_01330, got:AXE85_04825, cni:Calni_0776, arf:AR1Y2_2846